2015_05_06_model (marichards/methanococcus): Lysine biosynthesis
Organism: an organism or community that the file does not name
6 reactions and 5 genes.
The model file names no subsystems; reactions are grouped by the subsystem or pathway that their identifiers have in BiGG, VMH, KEGG or MetaCyc, so a group may be only a fragment of its pathway.

reaction | equation | compartment | EC | gene rule | PMID
rxn02929_c0: 2,3,4,5-Tetrahydrodipicolinate:NADP+ oxidoreductase | H + NADPH + Dihydrodipicolinate -> NADP + tetrahydrodipicolinate | cytosol | 1.3.1.26 | mmp0923 | -
rxn03030_c0: Acetyl-CoA:L-2,3,4,5-tetrahydrodipicolinate N2-acetyltransferase | Acetyl-CoA + H2O + tetrahydrodipicolinate -> CoA + L-2-Acetamido-6-oxopimelate | cytosol | 2.3.1.89 | mmp0350 | -
rxn03086_c0: Acetyl-L,L-diaminopimelate aminotransferase | L-Glutamate + L-2-Acetamido-6-oxopimelate -> 2-Oxoglutarate + N-acetyl-LL-2_6-diaminopimelate | cytosol | 2.6.1.- | mmp1072 | -
rxn01972_c0: N6-Acetyl-LL-2,6-diaminoheptanedioate amidohydrolase | H2O + N-acetyl-LL-2_6-diaminopimelate -> Acetate + LL-2_6-Diaminopimelate | cytosol | 3.5.1.47 | - | -
rxn01974_c0: LL-2,6-Diaminoheptanedioate 2-epimerase | LL-2_6-Diaminopimelate <-> meso-2_6-Diaminopimelate | cytosol | 5.1.1.7 | mmp0917 | -
rxn00313_c0: meso-2,6-Diaminoheptanedioate carboxy-lyase | H + meso-2_6-Diaminopimelate -> CO2 + L-Lysine | cytosol | 4.1.1.20 | mmp1200 | -

Genes: mmp0917, mmp1200, mmp0350, mmp1072, mmp0923